Tyrosine, Tryptophan, and Phenylalanine Metabolism in an organism or community that the file does not name
Subsystem of bin.7.orig (franciscozorrilla/metaGEM), a genome-scale metabolic model of an organism or community that the file does not name. It holds 13 reactions and 9 genes.
The model file names no subsystems; reactions are grouped by the subsystem or pathway that their identifiers have in BiGG, VMH, KEGG or MetaCyc, so a group may be only a fragment of its pathway.

1. 3-deoxy-D-arabino-heptulosonate 7-phosphate synthetase (DDPA), EC 2.5.1.54
   D-Erythrose 4-phosphate + H2O + Phosphoenolpyruvate → 2-Dehydro-3-deoxy-D-arabino-heptonate 7-phosphate + Phosphate  (cytosol)
   Genes: NODE_3632_length_1659_cov_3_413342 or NODE_562_length_5531_cov_2_228269

2. 3-dehydroquinate synthase (DHQS), EC 4.2.3.4
   2-Dehydro-3-deoxy-D-arabino-heptonate 7-phosphate → 3-Dehydroquinate + Phosphate  (cytosol)

3. 3-dehydroquinate dehydratase, irreversible (DHQTi), EC 4.2.1.10
   3-Dehydroquinate → 3-Dehydroshikimate + H2O  (cytosol)
   Genes: NODE_3057_length_1813_cov_2_658703

4. Shikimate dehydrogenase (SHK3Dr), EC 1.1.1.282
   3-Dehydroshikimate + H+ + Nicotinamide adenine dinucleotide phosphate - reduced ⇌ Nicotinamide adenine dinucleotide phosphate + Shikimate  (cytosol)
   Genes: NODE_7385_length_1130_cov_2_623256

5. Shikimate kinase (SHKK), EC 2.7.1.71
   ATP + Shikimate → ADP + H+ + Shikimate 5-phosphate  (cytosol)

6. 3-phosphoshikimate 1-carboxyvinyltransferase (PSCVT), EC 2.5.1.19
   Phosphoenolpyruvate + Shikimate 5-phosphate ⇌ 5-O-(1-Carboxyvinyl)-3-phosphoshikimate + Phosphate  (cytosol)
   Genes: NODE_2122_length_2251_cov_2_597450

7. Chorismate synthase (CHORS), EC 4.2.3.5
   5-O-(1-Carboxyvinyl)-3-phosphoshikimate → Chorismate + Phosphate  (cytosol)
   Genes: NODE_3162_length_1784_cov_2_982071

8. Chorismate mutase (CHORM), EC 5.4.99.5
   Chorismate → Prephenate  (cytosol)
   Genes: NODE_562_length_5531_cov_2_228269

9. Prephenate dehydrogenase (PPND), EC 1.3.1.12
   Nicotinamide adenine dinucleotide + Prephenate → 3-(4-Hydroxyphenyl)pyruvate + CO2 + Nicotinamide adenine dinucleotide - reduced  (cytosol)
   Genes: NODE_9221_length_1005_cov_2_447368

10. Tyrosine transaminase (TYRTA), EC 2.6.1.1, 2.6.1.5, 2.6.1.57
   2-Oxoglutarate + L-Tyrosine ⇌ 3-(4-Hydroxyphenyl)pyruvate + L-Glutamate  (cytosol)
   Genes: NODE_2322_length_2135_cov_2_699038 or NODE_4207_length_1529_cov_2_598372

11. Phenylalanine transaminase (PHETA1), EC 2.6.1.9
   2-Oxoglutarate + L-Phenylalanine ⇌ L-Glutamate + Phenylpyruvate  (cytosol)
   Genes: NODE_2322_length_2135_cov_2_699038 or NODE_4207_length_1529_cov_2_598372

12. Prephenate dehydratase (PPNDH), EC 4.2.1.91
   H+ + Prephenate → CO2 + H2O + Phenylpyruvate  (cytosol)

13. Indolepyruvate ferredoxin oxidoreductase (IORb)
   Coenzyme A + Indolepyruvate + Ferredoxin (oxidized form 4:2) ⇌ CO2 + H+ + Ferredoxin (reduced form 4:2) + S-2-(indol-3-yl)acetyl-CoA  (cytosol)

Genes: NODE_562_length_5531_cov_2_228269, NODE_3162_length_1784_cov_2_982071, NODE_3632_length_1659_cov_3_413342, NODE_3057_length_1813_cov_2_658703, NODE_2322_length_2135_cov_2_699038, NODE_4207_length_1529_cov_2_598372, NODE_9221_length_1005_cov_2_447368, NODE_2122_length_2251_cov_2_597450, NODE_7385_length_1130_cov_2_623256